# Biosynthesis of cofactors - Propionibacterium freudenreichii subsp. shermanii CIRM-BIA1 (part 2 of 2)
KEGG pathway pfr01240
Organism: Propionibacterium freudenreichii subsp. shermanii CIRM-BIA1 (Prokaryotes > Bacteria > Actinomycetota > Propionibacterium)
Projected from a reference pathway through KEGG orthologs, so not all of it need apply to this organism.

[Menaquinone biosynthesis, chorismate (+ polyprenyl-PP) => menaquinol (module M00116, partly present)]
(1) Chorismate <=> Isochorismate (R01717, EC 5.4.4.2). Catalysed by menaquinone-specific isochorismate synthase: dhbC (PFREUD_05130), menF (PFREUD_07520).
(2) Isochorismate => 2-Succinyl-5-enolpyruvyl-6-hydroxy-3-cyclohexene-1-carboxylate. Isochorismate + 2-Oxoglutarate <=> 2-Succinyl-5-enolpyruvyl-6-hydroxy-3-cyclohexene-1-carboxylate + CO2 (R08165, EC 2.2.1.9). Catalysed by 2-succinyl-5-enolpyruvyl-6-hydroxy-3-cyclohexene-1-carboxylate synthase: menD (PFREUD_07490).
(3) 2-Succinyl-5-enolpyruvyl-6-hydroxy-3-cyclohexene-1-carboxylate => (1R,6R)-6-Hydroxy-2-succinylcyclohexa-2,4-diene-1-carboxylate. Reaction R08166. No gene is listed for this step.
(4) (1R,6R)-6-Hydroxy-2-succinylcyclohexa-2,4-diene-1-carboxylate => 2-Succinylbenzoate. 2-Succinylbenzoate + H2O <=> (1R,6R)-6-Hydroxy-2-succinylcyclohexa-2,4-diene-1-carboxylate (R04031, EC 4.2.1.113). Catalysed by o-succinylbenzoate synthase: menC (PFREUD_07480).
(5) 2-Succinylbenzoate => 2-Succinylbenzoyl-CoA. ATP + 2-Succinylbenzoate + CoA <=> AMP + Diphosphate + 2-Succinylbenzoyl-CoA (R04030, EC 6.2.1.26). Catalysed by o-succinylbenzoate---CoA ligase: menE2 (PFREUD_07530).
(6) 2-Succinylbenzoyl-CoA => 1,4-Dihydroxy-2-naphthoyl-CoA. 2-Succinylbenzoyl-CoA <=> 1,4-Dihydroxy-2-naphthoyl-CoA + H2O (R07263, EC 4.1.3.36). Catalysed by naphthoate synthase: menB (PFREUD_07540).
(7) 1,4-Dihydroxy-2-naphthoyl-CoA => 1,4-Dihydroxy-2-naphthoate. Reaction R07262. No gene is listed for this step.
(8) 1,4-Dihydroxy-2-naphthoate + all-trans-Polyprenyl diphosphate => Demethylmenaquinol. all-trans-Polyprenyl diphosphate + 1,4-Dihydroxy-2-naphthoate <=> Demethylmenaquinol + Diphosphate + CO2 (R10757, EC 2.5.1.74). Catalysed by 1,4-dihydroxy-2-naphthoate polyprenyltransferase: menA (PFREUD_05080).
(9) Demethylmenaquinol => Menaquinol. Demethylmenaquinol + S-Adenosyl-L-methionine <=> Menaquinol + S-Adenosyl-L-homocysteine (R09736, EC 2.1.1.163). Catalysed by demethylmenaquinone methyltransferase / 2-methoxy-6-polyprenyl-1,4-benzoquinol methylase: ubiE (PFREUD_05100).

[Tetrahydrofolate biosynthesis, mediated by ribA and trpF, GTP => THF (module M00840, partly present)]
(1) GTP => 2,5-Diamino-6-(5-phospho-D-ribosylamino)pyrimidin-4(3H)-one. Reaction R00425 (ribAB), as in step 1 of module M00125.
(2) 2,5-Diamino-6-(5-phospho-D-ribosylamino)pyrimidin-4(3H)-one => Dihydroneopterin phosphate. Reaction R11072. No gene is listed for this step.
(3) Dihydroneopterin phosphate => 7,8-Dihydroneopterin. Reaction R04621. No gene is listed for this step.
(4) 7,8-Dihydroneopterin => 6-(Hydroxymethyl)-7,8-dihydropterin. 7,8-Dihydroneopterin <=> Glycolaldehyde + 6-(Hydroxymethyl)-7,8-dihydropterin (R03504, EC 4.1.2.25). Catalysed by 7,8-dihydroneopterin aldolase/epimerase/oxygenase: folB (PFREUD_20280).
(5) 6-(Hydroxymethyl)-7,8-dihydropterin => 6-Hydroxymethyl-7,8-dihydropterin diphosphate. ATP + 6-(Hydroxymethyl)-7,8-dihydropterin <=> AMP + 6-Hydroxymethyl-7,8-dihydropterin diphosphate (R03503, EC 2.7.6.3). Catalysed by 2-amino-4-hydroxy-6-hydroxymethyldihydropteridine diphosphokinase: folK (PFREUD_20270).
(6) From the product of step 4: 6-(Hydroxymethyl)-7,8-dihydropterin => Dihydropteroate. 6-(Hydroxymethyl)-7,8-dihydropterin + 4-Aminobenzoate <=> Dihydropteroate + H2O (R03066, EC 2.5.1.15). Catalysed by dihydropteroate synthase: folP1 (PFREUD_02120), folP2 (PFREUD_20290).
(7) From the product of step 5: 6-Hydroxymethyl-7,8-dihydropterin diphosphate => Dihydropteroate. 6-Hydroxymethyl-7,8-dihydropterin diphosphate + 4-Aminobenzoate <=> Diphosphate + Dihydropteroate (R03067, EC 2.5.1.15). Catalysed by dihydropteroate synthase: folP1, folP2.
(8) Dihydropteroate => Dihydrofolate. ATP + Dihydropteroate + L-Glutamate <=> ADP + Orthophosphate + Dihydrofolate (R02237, EC 6.3.2.12, 6.3.2.17). Catalysed by dihydrofolate synthase / folylpolyglutamate synthase: folC (PFREUD_08350).
(9) Dihydrofolate <=> Tetrahydrofolate. Tetrahydrofolate + NAD+ <=> Dihydrofolate + NADH + H+ (R00936, EC 1.5.1.3). Catalysed by dihydrofolate reductase: folA_(folA2) (PFREUD_07620). Alternatively: Tetrahydrofolate + NADP+ <=> Dihydrofolate + NADPH + H+ (R00939, EC 1.5.1.3). Catalysed by dihydrofolate reductase: folA_(folA2).

[Cobalamin biosynthesis, aerobic, uroporphyrinogen III => precorrin 2 => cobyrinate a,c-diamide (module M00925, partly present)]
(1) Uroporphyrinogen III => Precorrin 2. Reaction R03194 (cobA, hemD), as in step 1 of module M00924.
(2) Precorrin 2 => Precorrin 3A. S-Adenosyl-L-methionine + Precorrin 2 <=> S-Adenosyl-L-homocysteine + Precorrin 3A + H+ (R03948, EC 2.1.1.130). Catalysed by precorrin-2/cobalt-factor-2 C20-methyltransferase: cbiL.
(3) Precorrin 3A => Precorrin 3B. Reaction R05217. No gene is listed for this step.
(4) Precorrin 3B => Precorrin 4. Reaction R05180. No gene is listed for this step.
(5) Precorrin 4 => Precorrin 5. S-Adenosyl-L-methionine + Precorrin 4 <=> S-Adenosyl-L-homocysteine + Precorrin 5 (R05181, EC 2.1.1.133). Catalysed by precorrin-4/cobalt-precorrin-4 C11-methyltransferase: cbiF.
(6) Precorrin 5 => Precorrin 6X. Reaction R05219. No gene is listed for this step.
(7) Precorrin 6X => Precorrin 6Y. Precorrin 6Y + NADP+ <=> Precorrin 6X + NADPH + H+ (R05150, EC 1.3.1.54). Catalysed by precorrin-6A/cobalt-precorrin-6A reductase: CbiJ.
(8) Precorrin 6Y => Precorrin 8X. 2 S-Adenosyl-L-methionine + Precorrin 6Y <=> 2 S-Adenosyl-L-homocysteine + Precorrin 8X + CO2 (R05149, EC 2.1.1.132). Catalysed by precorrin-6B C5,15-methyltransferase / cobalt-precorrin-6B C5,C15-methyltransferase: cbiT.
(9) Precorrin 8X <=> Hydrogenobyrinate (R05177, EC 5.4.99.61). Catalysed by precorrin-8X/cobalt-precorrin-8 methylmutase: cbiC.
(10) Hydrogenobyrinate => Hydrogenobyrinate a,c diamide. Hydrogenobyrinate + 2 L-Glutamine + 2 ATP + 2 H2O <=> Hydrogenobyrinate a,c diamide + 2 Orthophosphate + 2 L-Glutamate + 2 ADP (R05224, EC 6.3.5.9). Catalysed by cobyrinic acid a,c-diamide synthase: cbiA.
(11) Hydrogenobyrinate a,c diamide => Cob(II)yrinate a,c diamide. Reaction R05227. No gene is listed for this step.

[Thiamine biosynthesis, prokaryotes, AIR (+ DXP/glycine) => TMP/TPP (module M00895, partly present)]
(1) Sulfur-carrier protein => Adenylyl-[sulfur-carrier protein]. Reaction R07459. No gene is listed for this step.
(2) Adenylyl-[sulfur-carrier protein] => Thiocarboxy-[sulfur-carrier protein]. Reaction R07461. No gene is listed for this step.
(3) New starting compound: Glycine => Iminoglycine. Glycine + Oxygen <=> Iminoglycine + Hydrogen peroxide (R07463, EC 1.4.3.19). Catalysed by glycine oxidase: dadA1 (PFREUD_16570).
(4) 1-Deoxy-D-xylulose 5-phosphate + Iminoglycine + Thiocarboxy-[sulfur-carrier protein] => 2-[(2R,5Z)-2-Carboxy-4-methylthiazol-5(2H)-ylidene]ethyl phosphate. 1-Deoxy-D-xylulose 5-phosphate + Iminoglycine + Thiocarboxy-[sulfur-carrier protein] <=> 2-[(2R,5Z)-2-Carboxy-4-methylthiazol-5(2H)-ylidene]ethyl phosphate + Sulfur-carrier protein + 2 H2O (R10247, EC 2.8.1.10). Catalysed by thiazole synthase: thiG (PFREUD_16550).
(5) 2-[(2R,5Z)-2-Carboxy-4-methylthiazol-5(2H)-ylidene]ethyl phosphate => 2-(2-Carboxy-4-methylthiazol-5-yl)ethyl phosphate. Reaction R09977. No gene is listed for this step.
(6) New starting compound: Aminoimidazole ribotide => 4-Amino-2-methyl-5-(phosphooxymethyl)pyrimidine. Aminoimidazole ribotide + S-Adenosyl-L-methionine <=> 4-Amino-2-methyl-5-(phosphooxymethyl)pyrimidine + 5'-Deoxyadenosine + L-Methionine + Formate + CO (R03472, EC 4.1.99.17). Catalysed by phosphomethylpyrimidine synthase: thiC (PFREUD_20900).
(7) 4-Amino-2-methyl-5-(phosphooxymethyl)pyrimidine => 4-Amino-5-hydroxymethyl-2-methylpyrimidine diphosphate. ATP + 4-Amino-2-methyl-5-(phosphooxymethyl)pyrimidine <=> ADP + 4-Amino-5-hydroxymethyl-2-methylpyrimidine diphosphate (R04509, EC 2.7.4.7). Catalysed by hydroxymethylpyrimidine/phosphomethylpyrimidine kinase: thiD1 (PFREUD_03360).
(8) 4-Amino-5-hydroxymethyl-2-methylpyrimidine diphosphate + 2-(2-Carboxy-4-methylthiazol-5-yl)ethyl phosphate => Thiamin monophosphate. 4-Amino-5-hydroxymethyl-2-methylpyrimidine diphosphate + 2-(2-Carboxy-4-methylthiazol-5-yl)ethyl phosphate <=> Thiamin monophosphate + Diphosphate + CO2 (R10712, EC 2.5.1.3). Catalysed by thiamine-phosphate pyrophosphorylase: thiE1 (PFREUD_03370), thiE2 (PFREUD_16580).
(9) Thiamin monophosphate => Thiamin diphosphate. ATP + Thiamin monophosphate <=> ADP + Thiamin diphosphate (R00617, EC 2.7.4.16). Catalysed by thiamine-monophosphate kinase: thiL (PFREUD_13220).

[Further reactions]
* Malonyl-[acp] methyl ester => 3-Ketoglutaryl-[acp] methyl ester. Malonyl-[acp] methyl ester + Malonyl-[acyl-carrier protein] <=> 3-Ketoglutaryl-[acp] methyl ester + CO2 + Acyl-carrier protein (R10115, EC 2.3.1.179). Catalysed by 3-oxoacyl-[acyl-carrier-protein] synthase II: fabF_(fabB) (PFREUD_09410).
* 3-Ketoglutaryl-[acp] methyl ester => 3-Hydroxyglutaryl-[acp] methyl ester. 3-Ketoglutaryl-[acp] methyl ester + NADPH + H+ <=> 3-Hydroxyglutaryl-[acp] methyl ester + NADP+ (R10116, EC 1.1.1.100). Catalysed by 3-oxoacyl-[acyl-carrier protein] reductase: fabG (PFREUD_14870), PFREUD_14880.
* Glutaryl-[acp] methyl ester => 3-Ketopimeloyl-[acp] methyl ester. Glutaryl-[acp] methyl ester + Malonyl-[acyl-carrier protein] <=> 3-Ketopimeloyl-[acp] methyl ester + CO2 + Acyl-carrier protein (R10119, EC 2.3.1.179). Catalysed by 3-oxoacyl-[acyl-carrier-protein] synthase II: fabF_(fabB).
* 3-Ketopimeloyl-[acp] methyl ester => 3-Hydroxypimeloyl-[acp] methyl ester. 3-Ketopimeloyl-[acp] methyl ester + NADPH + H+ <=> 3-Hydroxypimeloyl-[acp] methyl ester + NADP+ (R10120, EC 1.1.1.100). Catalysed by 3-oxoacyl-[acyl-carrier protein] reductase: fabG, PFREUD_14880.
* 2-Methoxy-6-all-trans-polyprenyl-1,4-benzoquinol => 5-Methoxy-2-methyl-3-(all-trans-polyprenyl)benzene-1,4-diol. S-Adenosyl-L-methionine + 2-Methoxy-6-all-trans-polyprenyl-1,4-benzoquinol <=> S-Adenosyl-L-homocysteine + 5-Methoxy-2-methyl-3-(all-trans-polyprenyl)benzene-1,4-diol (R09737, EC 2.1.1.201). Catalysed by demethylmenaquinone methyltransferase / 2-methoxy-6-polyprenyl-1,4-benzoquinol methylase: ubiE.
* D-Fructose 6-phosphate => D-Mannose 6-phosphate. D-Mannose 6-phosphate <=> D-Fructose 6-phosphate (R00772, EC 5.3.1.8). Catalysed by mannose-6-phosphate isomerase: manA (PFREUD_18490).
* D-Glucose 1-phosphate => UDP-glucose. UTP + D-Glucose 1-phosphate <=> Diphosphate + UDP-glucose (R00289, EC 2.7.7.9). Catalysed by UTP--glucose-1-phosphate uridylyltransferase: ugpA (PFREUD_18070).
* UDP-glucose => UDP-glucuronate. UDP-glucose + H2O + 2 NAD+ <=> UDP-glucuronate + 2 NADH + 2 H+ (R00286, EC 1.1.1.22). Catalysed by UDPglucose 6-dehydrogenase: udgA_(rkpK) (PFREUD_02540).
* 2-Oxo-3-hydroxy-4-phosphobutanoate <=> O-Phospho-4-hydroxy-L-threonine. O-Phospho-4-hydroxy-L-threonine + 2-Oxoglutarate <=> 2-Oxo-3-hydroxy-4-phosphobutanoate + L-Glutamate (R05085, EC 2.6.1.52). Catalysed by phosphoserine aminotransferase: serC (PFREUD_18160).
* 2-Dehydropantoate => (R)-Pantoate. (R)-Pantoate + NADP+ <=> 2-Dehydropantoate + NADPH + H+ (R02472, EC 1.1.1.169). Catalysed by 2-dehydropantoate 2-reductase: panE1 (PFREUD_01290), ApbA (PFREUD_04940), panE (PFREUD_12810), PFREUD_23080.
* Dethiobiotin => Biotin. Dethiobiotin + Sulfur donor + 2 S-Adenosyl-L-methionine + 2 e- + 2 H+ <=> Biotin + 2 L-Methionine + 2 5'-Deoxyadenosine (R01078, EC 2.8.1.6). Catalysed by biotin synthase: bioB (PFREUD_10010).
* L-Valine <=> 3-Methyl-2-oxobutanoic acid. L-Valine + 2-Oxoglutarate <=> 3-Methyl-2-oxobutanoic acid + L-Glutamate (R01214, EC 2.6.1.42). Catalysed by branched-chain amino acid aminotransferase: ilvE_(bcaT) (PFREUD_13350).
* (8S)-3',8-Cyclo-7,8-dihydroguanosine 5'-triphosphate => Precursor Z. (8S)-3',8-Cyclo-7,8-dihydroguanosine 5'-triphosphate + H2O <=> Precursor Z + Diphosphate (R11372, EC 4.6.1.17). Catalysed by cyclic pyranopterin monophosphate synthase: moaC (PFREUD_21800).
* Precursor Z => Molybdopterin. Precursor Z + 2 Thiocarboxy-[sulfur-carrier protein] <=> Molybdopterin + 2 Sulfur-carrier protein (R09395, EC 2.8.1.12). Catalysed by molybdopterin synthase catalytic subunit: moaE2 (PFREUD_21760).
* Adenylated molybdopterin => Molybdoenzyme molybdenum cofactor. Adenylated molybdopterin + Molybdate <=> Molybdoenzyme molybdenum cofactor + AMP + H2O (R09735, EC 2.10.1.1). Catalysed by molybdopterin molybdotransferase: moeA1 (PFREUD_18000), moeA2 (PFREUD_21790).
* 3-Aminopropanal => beta-Alanine. 3-Aminopropanal + NAD+ + H2O <=> beta-Alanine + NADH + H+ (R00904, EC 1.2.1.3). Catalysed by aldehyde dehydrogenase (NAD+): aldB (PFREUD_19300).
* Fe-coproporphyrin III => Heme. Fe-coproporphyrin III + 2 S-Adenosyl-L-methionine <=> Heme + 2 CO2 + 2 5'-Deoxyadenosine + 2 L-Methionine (R12002, EC 1.3.98.6). Catalysed by AdoMet-dependent heme synthase: PFREUD_18940.
* D-Ribose 5-phosphate + D-Glyceraldehyde 3-phosphate + L-Glutamine => Pyridoxal phosphate. D-Ribose 5-phosphate + D-Glyceraldehyde 3-phosphate + L-Glutamine <=> Pyridoxal phosphate + L-Glutamate + 3 H2O + Orthophosphate (R10089, EC 4.3.3.6). Catalysed by pyridoxal 5'-phosphate synthase pdxS subunit: pdxS (PFREUD_15040); pyridoxal 5'-phosphate synthase pdxT subunit: pdxT (PFREUD_15030).
* Chorismate => 4-Amino-4-deoxychorismate. Chorismate + L-Glutamine <=> 4-Amino-4-deoxychorismate + L-Glutamate (R01716, EC 2.6.1.85). Catalysed by para-aminobenzoate synthetase component II: pabA (PFREUD_02250); para-aminobenzoate synthetase: PPA1976 (PFREUD_01300).
* 4-Amino-4-deoxychorismate => 4-Aminobenzoate. 4-Amino-4-deoxychorismate <=> 4-Aminobenzoate + Pyruvate (R05553, EC 4.1.3.38). Catalysed by 4-amino-4-deoxychorismate lyase: pabC (PFREUD_05690).
* GTP => 7,8-Dihydroneopterin 3'-triphosphate. GTP + H2O <=> 7,8-Dihydroneopterin 3'-triphosphate + Formate (R00424, EC 3.5.4.16). Catalysed by GTP cyclohydrolase IA: folE (PFREUD_20310).
* 4-Methyl-5-(2-phosphooxyethyl)thiazole + 4-Amino-5-hydroxymethyl-2-methylpyrimidine diphosphate => Thiamin monophosphate. 4-Amino-5-hydroxymethyl-2-methylpyrimidine diphosphate + 4-Methyl-5-(2-phosphooxyethyl)thiazole <=> Diphosphate + Thiamin monophosphate (R03223, EC 2.5.1.3). Catalysed by thiamine-phosphate pyrophosphorylase: thiE1, thiE2.
* NAD+ => NADP+. ATP + NAD+ <=> ADP + NADP+ (R00104, EC 2.7.1.23). Catalysed by NAD+ kinase: ppnK (PFREUD_13670).
* Dihydrofolate <=> Folate. Dihydrofolate + NAD+ <=> Folate + NADH + H+ (R02235, EC 1.5.1.3). Catalysed by dihydrofolate reductase: folA_(folA2).
* Folate => Tetrahydrofolate. Tetrahydrofolate + 2 NAD+ <=> Folate + 2 NADH + 2 H+ (R00937, EC 1.5.1.3). Catalysed by dihydrofolate reductase: folA_(folA2).
* Tetrahydrofolate <=> THF-L-glutamate. ATP + Tetrahydrofolate + L-Glutamate <=> ADP + Orthophosphate + THF-L-glutamate (R00942, EC 6.3.2.17). Catalysed by dihydrofolate synthase / folylpolyglutamate synthase: folC.
* Folate => Tetrahydrofolate. Tetrahydrofolate + 2 NADP+ <=> Folate + 2 NADPH + 2 H+ (R00940, EC 1.5.1.3). Catalysed by dihydrofolate reductase: folA_(folA2).
* Dihydrofolate <=> Folate. Dihydrofolate + NADP+ <=> Folate + NADPH + H+ (R02236, EC 1.5.1.3). Catalysed by dihydrofolate reductase: folA_(folA2).
* Thiamine => 5-(2-Hydroxyethyl)-4-methylthiazole + 4-Amino-5-hydroxymethyl-2-methylpyrimidine. Thiamine + H2O <=> 4-Amino-5-hydroxymethyl-2-methylpyrimidine + 5-(2-Hydroxyethyl)-4-methylthiazole + H+ (R02133, EC 3.5.99.2). Catalysed by thiaminase (transcriptional activator TenA): tenA (PFREUD_12090).
* 4-Amino-5-hydroxymethyl-2-methylpyrimidine => 4-Amino-2-methyl-5-(phosphooxymethyl)pyrimidine. ATP + 4-Amino-5-hydroxymethyl-2-methylpyrimidine <=> ADP + 4-Amino-2-methyl-5-(phosphooxymethyl)pyrimidine (R03471, EC 2.7.1.49). Catalysed by hydroxymethylpyrimidine/phosphomethylpyrimidine kinase: thiD1.
* 5-(2-Hydroxyethyl)-4-methylthiazole => 4-Methyl-5-(2-phosphooxyethyl)thiazole. ATP + 5-(2-Hydroxyethyl)-4-methylthiazole <=> ADP + 4-Methyl-5-(2-phosphooxyethyl)thiazole (R04448, EC 2.7.1.50). Catalysed by hydroxyethylthiazole kinase: thiM (PFREUD_03380).
* Enzyme N6-(dihydrolipoyl)lysine <=> Enzyme N6-(lipoyl)lysine. Enzyme N6-(dihydrolipoyl)lysine + NAD+ <=> Enzyme N6-(lipoyl)lysine + NADH + H+ (R07618, EC 1.8.1.4). Catalysed by dihydrolipoyl dehydrogenase: lpd (PFREUD_10890).
* Pyridoxal <=> Pyridoxal phosphate. ATP + Pyridoxal <=> ADP + Pyridoxal phosphate (R00174, EC 2.7.1.35). Catalysed by pyridoxine kinase: thiD2 (PFREUD_08080), pdxY (PFREUD_10910).
* L-Methionine => S-Adenosyl-L-methionine. Orthophosphate + Diphosphate + S-Adenosyl-L-methionine <=> ATP + L-Methionine + H2O (R00177, EC 2.5.1.6). Catalysed by S-adenosylmethionine synthetase: metK (PFREUD_11410).
* Nicotinamide => Nicotinate. Nicotinamide + H2O <=> Nicotinate + Ammonia (R01268, EC 3.5.1.19). Catalysed by nicotinamidase/pyrazinamidase: pncA (PFREUD_22960).
* Nicotinate => Nicotinate D-ribonucleotide. Nicotinate D-ribonucleotide + Diphosphate + ADP + Orthophosphate <=> Nicotinate + 5-Phospho-alpha-D-ribose 1-diphosphate + ATP + H2O + H+ (R01724, EC 6.3.4.21). Catalysed by nicotinate phosphoribosyltransferase: pncB (PFREUD_07550).
* Cob(I)alamin => Cobamide coenzyme. ATP + Cob(I)alamin <=> Triphosphate + Cobamide coenzyme (R01492, EC 2.5.1.17). Catalysed by cob(I)alamin adenosyltransferase: PFREUD_10530; cob(I)alamin adenosyltransferase: cobA2.
* Pyridoxine <=> Pyridoxine phosphate. ATP + Pyridoxine <=> ADP + Pyridoxine phosphate (R01909, EC 2.7.1.35). Catalysed by pyridoxine kinase: thiD2, pdxY.
* Octanoic acid => [Lipoyl-carrier protein E2]-N6-octanoyl-L-lysine. ATP + Octanoic acid + Lipoyl-carrier protein E2 <=> [Lipoyl-carrier protein E2]-N6-octanoyl-L-lysine + AMP + Diphosphate (R12429, EC 6.3.1.20). Catalysed by lipoate---protein ligase: lplA (PFREUD_10520).
* 7,8-Dihydrobiopterin => Tetrahydrobiopterin. Tetrahydrobiopterin + NADP+ <=> 7,8-Dihydrobiopterin + NADPH + H+ (R11765, EC 1.5.1.3). Catalysed by dihydrofolate reductase: folA_(folA2).
* THF-polyglutamate <=> THF-polyglutamate. ATP + THF-polyglutamate(n) + L-Glutamate <=> ADP + Orthophosphate + THF-polyglutamate(n+1) (R04241, EC 6.3.2.17). Catalysed by dihydrofolate synthase / folylpolyglutamate synthase: folC.

[Modules complete in this genome]
* Adenine ribonucleotide biosynthesis, IMP => ADP,ATP (M00049)
* Pyrimidine ribonucleotide biosynthesis, UMP => UDP/UTP,CDP/CTP (M00052)
* C1-unit interconversion, prokaryotes (M00140)
* NAD biosynthesis, aspartate => quinolinate => NAD (M00115)
* Coenzyme A biosynthesis, pantothenate => CoA (M00120)
* Lipoic acid biosynthesis, plants and bacteria, octanoyl-ACP => dihydrolipoyl-E2/H (M00881)
* Pyridoxal phosphate biosynthesis, R5P + glyceraldehyde-3P + glutamine => pyridoxal-P (M00916)
